Reactions with no subsystem in Lacticaseibacillus rhamnosus (part 3 of 3)
Subsystem of Lactobacillus rhamnosus strain Lrh24 (Tjmoutinho/Lactobacillus), a genome-scale metabolic model of Lacticaseibacillus rhamnosus. It holds 337 reactions and 247 genes.

235. myristoyl-lipoteichoic acid synthesis (n=24), linked, glucose substituted, EC 2.4.1.52
   24 UDP-glucose + Myristoyllipoteichoic acid (n=24), linked, unsubstituted ⇌ 24 UDP + Myristoyllipoteichoic acid (n=24), linked, glucose substituted  (cytosol)
   Genes: 47715_._162_._peg_._2225 or 47715_._162_._peg_._2226 or 47715_._162_._peg_._829 or 47715_._162_._peg_._830 or 47715_._162_._peg_._98 or 47715_._162_._peg_._99

236. FACOAL170(anteiso), EC 6.2.1.3
   ATP + CoA + fa12 → PPi + AMP + fa12coa  (cytosol)
   Genes: 47715_._162_._peg_._3191

237. Protein biosynthesis
   → Protein biosynthesis  (cytosol)
   Genes: (47715_._162_._peg_._1036 or 47715_._162_._peg_._1432) and (47715_._162_._peg_._1439 or 47715_._162_._peg_._2802) and (47715_._162_._peg_._1970 or 47715_._162_._peg_._2175) and (47715_._162_._peg_._2182 or 47715_._162_._peg_._555) and (47715_._162_._peg_._2937 or 47715_._162_._peg_._350) and (47715_._162_._peg_._305 or 47715_._162_._peg_._470) and (47715_._162_._peg_._402 or 47715_._162_._peg_._403) and (47715_._162_._peg_._519 or 47715_._162_._peg_._717) and 47715_._162_._peg_._1012 and 47715_._162_._peg_._102 and 47715_._162_._peg_._1198 and 47715_._162_._peg_._1339 and 47715_._162_._peg_._1433 and 47715_._162_._peg_._1456 and 47715_._162_._peg_._1457 and 47715_._162_._peg_._1775 and 47715_._162_._peg_._1786 and 47715_._162_._peg_._1790 and 47715_._162_._peg_._1886 and 47715_._162_._peg_._2081 and 47715_._162_._peg_._2082 and 47715_._162_._peg_._2152 and 47715_._162_._peg_._2194 and 47715_._162_._peg_._2196 and 47715_._162_._peg_._2250 and 47715_._162_._peg_._2395 and 47715_._162_._peg_._2434 and 47715_._162_._peg_._2573 and 47715_._162_._peg_._2680 and 47715_._162_._peg_._2703 and 47715_._162_._peg_._2776 and 47715_._162_._peg_._2782 and 47715_._162_._peg_._2783 and 47715_._162_._peg_._2869 and 47715_._162_._peg_._2875 and 47715_._162_._peg_._290 and 47715_._162_._peg_._2908 and 47715_._162_._peg_._3082 and 47715_._162_._peg_._3131 and 47715_._162_._peg_._3133 and 47715_._162_._peg_._3143 and 47715_._162_._peg_._3163 and 47715_._162_._peg_._3164 and 47715_._162_._peg_._3198 and 47715_._162_._peg_._323 and 47715_._162_._peg_._324 and 47715_._162_._peg_._349 and 47715_._162_._peg_._378 and 47715_._162_._peg_._379 and 47715_._162_._peg_._380 and 47715_._162_._peg_._381 and 47715_._162_._peg_._382 and 47715_._162_._peg_._383 and 47715_._162_._peg_._384 and 47715_._162_._peg_._385 and 47715_._162_._peg_._386 and 47715_._162_._peg_._387 and 47715_._162_._peg_._388 and 47715_._162_._peg_._389 and 47715_._162_._peg_._390 and 47715_._162_._peg_._391 and 47715_._162_._peg_._392 and 47715_._162_._peg_._393 and 47715_._162_._peg_._394 and 47715_._162_._peg_._395 and 47715_._162_._peg_._396 and 47715_._162_._peg_._397 and 47715_._162_._peg_._401 and 47715_._162_._peg_._404 and 47715_._162_._peg_._406 and 47715_._162_._peg_._471 and 47715_._162_._peg_._472 and 47715_._162_._peg_._910 and 47715_._162_._peg_._939 and 47715_._162_._peg_._996

238. D-Mannitol-1-phosphate:NAD+ 5-oxidoreductase, EC 1.1.1.17
   NAD + D-mannitol-1-phosphate ⇌ NADH + H+ + D-fructose-6-phosphate  (cytosol)
   Genes: 47715_._162_._peg_._219 or 47715_._162_._peg_._219

239. ITP:D-fructose-6-phosphate 1-phosphotransferase, EC 2.7.1.11
   ITP + D-fructose-6-phosphate ⇌ H+ + IDP + D-fructose-1,6-bisphosphate  (cytosol)
   Genes: 47715_._162_._peg_._1744

240. UTP:D-fructose-6-phosphate 1-phosphotransferase, EC 2.7.1.11
   UTP + D-fructose-6-phosphate ⇌ UDP + H+ + D-fructose-1,6-bisphosphate  (cytosol)
   Genes: 47715_._162_._peg_._1744

241. ADP:D-fructose-6-phosphate 1-phosphotransferase, EC 2.7.1.146
   ADP + D-fructose-6-phosphate ⇌ AMP + 2 H+ + D-fructose-1,6-bisphosphate  (cytosol)
   Genes: 47715_._162_._peg_._1086

242. CTP:D-fructose-6-phosphate 1-phosphotransferase, EC 2.7.1.11
   CTP + D-fructose-6-phosphate ⇌ H+ + CDP + D-fructose-1,6-bisphosphate  (cytosol)
   Genes: 47715_._162_._peg_._1744

243. D-mannose-6-phosphate aldose-ketose-isomerase, EC 5.3.1.8
   D-mannose-6-phosphate ⇌ D-fructose-6-phosphate  (cytosol)
   Genes: 47715_._162_._peg_._841

244. D-glucose-6-phosphate aldose-ketose-isomerase, EC 5.3.1.9
   D-glucose-6-phosphate ⇌ D-fructose-6-phosphate  (cytosol)
   Genes: 47715_._162_._peg_._1508

245. 12-methyl-tridecanoyl-ACP:malonyl-[acyl-carrier-protein] C-acyltransferase (decarboxylating), EC 2.3.1.0
   Malonyl-acyl-carrierprotein- + 12-methyl-tridecanoyl-ACP → CO2 + ACP + 14-methyl-3-oxo-pentadecanoyl-ACP  (cytosol)
   Genes: 47715_._162_._peg_._1118 and 47715_._162_._peg_._1123

246. isohexadecanoyl-Diacylglycerol kinase, EC 2.7.1.107
   ATP + 1,2-Diisohexadecanoyl-sn-glycerol ⇌ ADP + 1,2-diisohexadecanoyl-sn-glycerol 3-phosphate  (cytosol)
   Genes: 47715_._162_._peg_._1465

247. isohexadecanoyl-phosphatidate cytidylyltransferase, EC 2.7.7.41
   CTP + 1,2-diisohexadecanoyl-sn-glycerol 3-phosphate ⇌ PPi + H+ + CDP-1,2-diisohexadecanoylglycerol  (cytosol)
   Genes: 47715_._162_._peg_._1769

248. Lysophospholipase L2 (2-acylglycerophosphoglycerol, n-C14:1), EC 3.1.1.5
   H2O + 2-Acyl-sn-glycero-3-phosphoglycerol tetradec-7-enoyl → H+ + Glycerophosphoglycerol + tetradecenoate  (cytosol)
   Genes: 47715_._162_._peg_._659

249. palmitoyl-lipoteichoic acid synthesis (n=24), unlinked, D-alanine substituted
   24 ATP + 24 D-Alanine + Palmitoyllipoteichoic acid (n=24), linked, unsubstituted → 24 PPi + 24 AMP + 48 H+ + Palmitoyllipoteichoic acid (n=24), linked, D-alanine substituted  (cytosol)
   Genes: 47715_._162_._peg_._541

250. isohexadecanoyl-lipoteichoic acid synthesis (n=24), unlinked, D-alanine substituted
   24 ATP + 24 D-Alanine + Isohexadecanoyllipoteichoic acid (n=24), linked, unsubstituted → 24 PPi + 24 AMP + 48 H+ + Isohexadecanoyllipoteichoic acid (n=24), linked, D-alanine substituted  (cytosol)
   Genes: 47715_._162_._peg_._541

251. Sepiapterin aminohydrolase, EC 3.5.4.24
   H2O + H+ + Sepiapterin ⇌ NH3 + Xanthopterin-B2  (cytosol)
   Genes: 47715_._162_._peg_._1827

252. Maltodextrin glucosidase (dextrin)
   5 H2O + Dextrin → 6 D-Glucose  (cytosol)
   Genes: 47715_._162_._peg_._1942 or 47715_._162_._peg_._1943 or 47715_._162_._peg_._2762

253. anteisopentadecanoyl-lipoteichoic acid synthesis (n=24), linked, glucose substituted, EC 2.4.1.52
   24 UDP-glucose + Anteisopentadecanoyllipoteichoic acid (n=24), linked, unsubstituted ⇌ 24 UDP + Anteisopentadecanoyllipoteichoic acid (n=24), linked, glucose substituted  (cytosol)
   Genes: 47715_._162_._peg_._2225 or 47715_._162_._peg_._2226 or 47715_._162_._peg_._829 or 47715_._162_._peg_._830 or 47715_._162_._peg_._98 or 47715_._162_._peg_._99

254. UDPglucosamine 4-epimerase, EC 5.1.3.16
   UDP-glucosamine ⇌ UDP-galactosamine  (cytosol)
   Genes: 47715_._162_._peg_._1223 or 47715_._162_._peg_._2312

255. Arbutin 6-phosphate glucohydrolase, EC 3.2.1.86
   H2O + Arbutin-6P ⇌ D-glucose-6-phosphate + Quinol  (cytosol)
   Genes: 47715_._162_._peg_._111 or 47715_._162_._peg_._124 or 47715_._162_._peg_._1846 or 47715_._162_._peg_._2003 or 47715_._162_._peg_._756 or 47715_._162_._peg_._976

256. 6-phospho-beta-glucosidase
   H2O + Salicin-6P → D-glucose-6-phosphate + Saligenin  (cytosol)
   Genes: 47715_._162_._peg_._111 or 47715_._162_._peg_._124 or 47715_._162_._peg_._1846 or 47715_._162_._peg_._2003 or 47715_._162_._peg_._756 or 47715_._162_._peg_._976

257. ATP:erythritol 4-phosphotransferase, EC 2.7.1.27
   ATP + Phycite ⇌ ADP + D-Erythritol 4-phosphate  (cytosol)
   Genes: 47715_._162_._peg_._2605 or 47715_._162_._peg_._638

258. 3-Oxooctodecanoyl-ACP:malonyl-[acyl-carrier-protein] C-acyltransferase (decarboxylating), EC 2.3.1.0
   hexadecanoyl-acp + Malonyl-acyl-carrierprotein- → CO2 + ACP + 3-Oxooctodecanoyl-ACP  (cytosol)
   Genes: 47715_._162_._peg_._1118 and 47715_._162_._peg_._1123

259. rxn04132
   H2O + 5-Hydroxyisourate → CO2 + H+ + (R)-Allantoin  (cytosol)

260. L-Lactate dehydrogenase (menaquinone), EC 1.1.2.3
   L-Lactate + Menaquinone 8 → Pyruvate + Menaquinol 8  (cytosol)
   Genes: 47715_._162_._peg_._1317 or 47715_._162_._peg_._2095 or 47715_._162_._peg_._2169 or 47715_._162_._peg_._2884

261. ATP:viomycin O-phosphotransferase, EC 2.7.1.103
   ATP + Viomycin ⇌ ADP + H+ + O-Phosphoviomycin  (cytosol)
   Genes: 47715_._162_._peg_._1465

262. anteisopentadecanoyl-Diacylglycerol kinase, EC 2.7.1.107
   ATP + 1,2-Dianteisopentadecanoyl-sn-glycerol ⇌ ADP + 1,2-dianteisopentadecanoyl-sn-glycerol 3-phosphate  (cytosol)
   Genes: 47715_._162_._peg_._1465

263. anteisopentadecanoyl-phosphatidate cytidylyltransferase, EC 2.7.7.41
   CTP + 1,2-dianteisopentadecanoyl-sn-glycerol 3-phosphate ⇌ PPi + H+ + CDP-1,2-dianteisopentadecanoylglycerol  (cytosol)
   Genes: 47715_._162_._peg_._1769

264. anteisopentadecanoyl-lipoteichoic acid synthesis (n=24), unlinked, D-alanine substituted
   24 ATP + 24 D-Alanine + Anteisopentadecanoyllipoteichoic acid (n=24), linked, unsubstituted → 24 PPi + 24 AMP + 47 H+ + Anteisopentadecanoyllipoteichoic acid (n=24), linked, D-alanine substituted  (cytosol)
   Genes: 47715_._162_._peg_._541

265. Lysophospholipase L2 (2-acylglycerophosphoethanolamine, n-C14:1), EC 3.1.1.5
   H2O + 2-Acyl-sn-glycero-3-phosphoethanolamine tetradec-7-enoyl → H+ + Glycerophosphoethanolamine + tetradecenoate  (cytosol)
   Genes: 47715_._162_._peg_._659

266. ATP:protein-L-histidine N(pi)-phosphotransferase, EC 2.7.13.1
   ATP + Protein histidine ⇌ ADP + H+ + Protein N-pros-phosphohistidine  (cytosol)
   Genes: 47715_._162_._peg_._775 or 47715_._162_._peg_._983

267. FACOAL140(ISO), EC 6.2.1.3
   ATP + CoA + fa1 → PPi + AMP + fa1coa  (cytosol)
   Genes: 47715_._162_._peg_._3191

268. isotetradecanoyl-lipoteichoic acid synthesis (n=24), linked, glucose substituted, EC 2.4.1.52
   24 UDP-glucose + Isotetradecanoyllipoteichoic acid (n=24), linked, unsubstituted ⇌ 24 UDP + Isotetradecanoyllipoteichoic acid (n=24), linked, glucose substituted  (cytosol)
   Genes: 47715_._162_._peg_._2225 or 47715_._162_._peg_._2226 or 47715_._162_._peg_._829 or 47715_._162_._peg_._830 or 47715_._162_._peg_._98 or 47715_._162_._peg_._99

269. rxn06750, EC 2.4.99.8
   CMP-N-acetylneuraminate + GM2 ⇌ CMP + H+ + GD2  (cytosol)
   Genes: 47715_._162_._peg_._3202

270. PPTT, EC 2.5.1.-, 2.5.1.33
   Isopentenyldiphosphate + pendp → PPi + H+ + all-trans-Hexaprenyl diphosphate  (cytosol)
   Genes: (47715_._162_._peg_._3067 or 47715_._162_._peg_._984) or 47715_._162_._peg_._3066

271. trans-hexaprenyltranstransferase, EC 2.5.1.-, 2.5.1.30
   Isopentenyldiphosphate + all-trans-Hexaprenyl diphosphate → PPi + H+ + all-trans-Heptaprenyl diphosphate  (cytosol)
   Genes: (47715_._162_._peg_._3067 or 47715_._162_._peg_._984) and 47715_._162_._peg_._3066

272. rxn12008, EC 2.5.1.-
   Isopentenyldiphosphate + all-trans-Heptaprenyl diphosphate → PPi + H+ + Farnesylfarnesylgeraniol  (cytosol)

273. [Protein]-L-serine epimerase, EC 5.1.1.16
   Protein serine ⇌ [Protein]-D-serine  (cytosol)
   Genes: 47715_._162_._peg_._539

274. FACOAL170(ISO), EC 6.2.1.3
   ATP + CoA + fa11 → PPi + AMP + fa11coa  (cytosol)
   Genes: 47715_._162_._peg_._3191

275. CMP-N-acetylneuraminate:alpha-N-acetylneuraminyl-2,3-beta-D-galactoside alpha-2,8-N-acetylneuraminyltransferase, EC 2.4.99.8
   CMP-N-acetylneuraminate + alpha-N-Acetylneuraminyl-2,3-beta-D-galactosyl-R ⇌ CMP + H+ + alpha-N-Acetylneuraminyl-2,8-alpha-N-acetylneuraminyl-2,3-beta-D- galactosyl-R  (cytosol)
   Genes: 47715_._162_._peg_._3202

276. Lysophospholipase L1 (2-acylglycerophosphoethanolamine, n-C18:0) (periplasm), EC 3.1.1.5
   H2O + H+ + L-2-Lysophosphatidylethanolamine → Glycerophosphoethanolamine + ocdca  (cytosol)
   Genes: 47715_._162_._peg_._659

277. S-Methyl-3-phospho-1-thio-D-glycerate phosphohydrolase, EC 3.1.3.14
   H2O + S-Methyl-3-phospho-1-thio-D-glycerate ⇌ Phosphate + H+ + S-Methyl-1-thio-D-glycerate  (cytosol)
   Genes: 47715_._162_._peg_._129

278. isohexadecanoyl-lipoteichoic acid synthesis (n=24), linked, glucose substituted, EC 2.4.1.52
   24 UDP-glucose + Isohexadecanoyllipoteichoic acid (n=24), linked, unsubstituted ⇌ 24 UDP + Isohexadecanoyllipoteichoic acid (n=24), linked, glucose substituted  (cytosol)
   Genes: 47715_._162_._peg_._2225 or 47715_._162_._peg_._2226 or 47715_._162_._peg_._829 or 47715_._162_._peg_._830 or 47715_._162_._peg_._98 or 47715_._162_._peg_._99

279. Lysolecithin 2,3-acylmutase, EC 5.4.1.1
   3-Lysolecithin ⇌ 2-Lysolecithin  (cytosol)
   Genes: 47715_._162_._peg_._430 or 47715_._162_._peg_._505

280. FACOAL150(ISO), EC 6.2.1.3
   ATP + CoA + fa3 → PPi + AMP + fa3coa  (cytosol)
   Genes: 47715_._162_._peg_._3191

281. Dihydrolipoamide:NAD+ oxidoreductase, EC 1.8.1.4
   NAD + Dihydrolipoamide ⇌ NADH + H+ + Lipoamide  (cytosol)
   Genes: 47715_._162_._peg_._2094 or 47715_._162_._peg_._2120

282. 2-oxoglutarate:[dihydrolipoyllysine-residue succinyltransferase]-lipoyllysine 2-oxidoreductase (decarboxylating, acceptor-succinylating), EC 1.2.4.2
   2-Oxoglutarate + H+ + Lipoamide ⇌ CO2 + S-Succinyldihydrolipoamide  (cytosol)
   Genes: 47715_._162_._peg_._1972

283. Lysophospholipase L2 (2-acylglycerophosphotidate, n-C14:1), EC 3.1.1.5
   H2O + 2-tetradec-7-enoyl-sn-glycerol 3-phosphate → 2 H+ + Glycerol-3-phosphate + tetradecenoate  (cytosol)
   Genes: 47715_._162_._peg_._659

284. diacylglycerol kinase (n-C12:0), EC 2.7.1.107
   ATP + 1,2-Diacyl-sn-glycerol didodecanoyl ⇌ ADP + 1,2-didodecanoyl-sn-glycerol 3-phosphate  (cytosol)
   Genes: 47715_._162_._peg_._1465

285. CDP-diacylglycerol synthetase (n-C12:0), EC 2.7.7.41
   CTP + 1,2-didodecanoyl-sn-glycerol 3-phosphate ⇌ PPi + H+ + CDP-1,2-didodecanoylglycerol  (cytosol)
   Genes: 47715_._162_._peg_._1769

286. 6-phospho-beta-D-glucosyl-(1->4)-D-glucose 6-phosphoglucohydrolase, EC 3.2.1.86
   H2O + cellobiose 6-phoshate → D-Glucose + D-glucose-6-phosphate  (cytosol)
   Genes: (47715_._162_._peg_._111 or 47715_._162_._peg_._124 or 47715_._162_._peg_._1846 or 47715_._162_._peg_._2003 or 47715_._162_._peg_._756 or 47715_._162_._peg_._976) or (47715_._162_._peg_._111 or 47715_._162_._peg_._124 or 47715_._162_._peg_._1846 or 47715_._162_._peg_._2003 or 47715_._162_._peg_._756 or 47715_._162_._peg_._976)

287. Undecaprenyl-diphospho-N-acetylmuramoyl-(N-acetylglucosamine)-, EC 6.3.1.2
   ATP + NH3 + Undecaprenyl-diphospho-N-acetylmuramoyl--N-acetylglucosamine-L-ala-D-glu-meso-2-6-diaminopimeloyl-D-ala-D-ala → ADP + Phosphate + H+ + Undecaprenyl-diphospho-N-acetylmuramoyl-(N-acetylglucosamine)-L-alanyl-D-glutaminyl-meso-2,6-diaminopimeloyl-D-alanyl-D-alanine  (cytosol)
   Genes: 47715_._162_._peg_._298

288. rxn03931, EC 3.7.1.-
   H2O + DKDI → H+ + DKH  (cytosol)
   Genes: 47715_._162_._peg_._2723

289. ATP:5-dehydro-2-deoxy-D-gluconate 6-phosphotransferase
   ATP + DKH ⇌ ADP + H+ + DKHP  (cytosol)
   Genes: 47715_._162_._peg_._2721 and 47715_._162_._peg_._2722

290. adenylate kinase (Inorganic triphosphate)
   AMP + Triphosphate ⇌ ADP + PPi  (cytosol)
   Genes: 47715_._162_._peg_._399

291. rxn04133
   H2O + 5-Hydroxyisourate → CO2 + H+ + Allantoin  (cytosol)

292. Acetamide amidohydrolase, EC 3.5.1.4
   H2O + Acetamide → NH3 + Acetate  (cytosol)
   Genes: 47715_._162_._peg_._2411

293. 8-methyl-nonanoyl-ACP:malonyl-[acyl-carrier-protein] C-acyltransferase (decarboxylating), EC 2.3.1.0
   Malonyl-acyl-carrierprotein- + 8-methyl-nonanoyl-ACP → CO2 + ACP + 10-methyl-3-oxo-undecanoyl-ACP  (cytosol)
   Genes: 47715_._162_._peg_._1118 and 47715_._162_._peg_._1123

294. hydrogen peroxide reductase (thioredoxin), EC 1.11.1.-
   H2O2 + trdrd → 2 H2O + trdox  (cytosol)
   Genes: Thioredoxin or Thioredoxin

295. Cystathionine L-homocysteine-lyase (deaminating), EC 4.4.1.8
   H2O + Cystathionine → NH3 + Pyruvate + Homocysteine  (cytosol)
   Genes: 47715_._162_._peg_._1273

296. isotetradecanoyl-Diacylglycerol kinase, EC 2.7.1.107
   ATP + 1,2-Diisotetradecanoyl-sn-glycerol ⇌ ADP + 1,2-diisotetradecanoyl-sn-glycerol 3-phosphate  (cytosol)
   Genes: 47715_._162_._peg_._1465

297. isotetradecanoyl-phosphatidate cytidylyltransferase, EC 2.7.7.41
   CTP + 1,2-diisotetradecanoyl-sn-glycerol 3-phosphate ⇌ PPi + H+ + CDP-1,2-diisotetradecanoylglycerol  (cytosol)
   Genes: 47715_._162_._peg_._1769

298. S-Alkyl-L-cysteine S-oxide alkyl-sulfenate-lyase, EC 4.4.1.4
   S-Alkyl-L-cysteine S-oxide ⇌ Dehydroalanine + Alkyl sulfenate  (cytosol)
   Genes: 47715_._162_._peg_._1273

299. diacylglycerol kinase (n-C14:0), EC 2.7.1.107
   ATP + 1,2-Diacyl-sn-glycerol ditetradecanoyl ⇌ ADP + 1,2-ditetradecanoyl-sn-glycerol 3-phosphate  (cytosol)
   Genes: 47715_._162_._peg_._1465

300. CDP-diacylglycerol synthetase (n-C14:0), EC 2.7.7.41
   CTP + 1,2-ditetradecanoyl-sn-glycerol 3-phosphate ⇌ PPi + H+ + CDP-1,2-ditetradecanoylglycerol  (cytosol)
   Genes: 47715_._162_._peg_._1769

301. 2-dehydropantoate formaldehyde-lyase (3-methyl-2-oxobutanoate-forming), EC 2.1.2.11, 4.1.2.12
   2-Dehydropantoate ⇌ Formaldehyde + 3-Methyl-2-oxobutanoate  (cytosol)
   Genes: 47715_._162_._peg_._1446 or 47715_._162_._peg_._817

302. formaldehyde:NAD+ oxidoreductase (mycothiol-formylating), EC 1.2.1.-, 1.2.1.66
   NAD + Formaldehyde + Mycothiol ⇌ NADH + H+ + S-Formylmycothiol  (cytosol)
   Genes: 47715_._162_._peg_._1874

303. 10-methyl-undecanoyl-ACP:malonyl-[acyl-carrier-protein] C-acyltransferase (decarboxylating), EC 2.3.1.0
   Malonyl-acyl-carrierprotein- + 10-methyl-undecanoyl-ACP → CO2 + ACP + 12-methyl-3-oxo-tridecanoyl-ACP  (cytosol)
   Genes: 47715_._162_._peg_._1118 and 47715_._162_._peg_._1123

304. diacylglycerol kinase (n-C16:1), EC 2.7.1.107
   ATP + 1,2-Diacyl-sn-glycerol dihexadec-9-enoyl ⇌ ADP + 1,2-dihexadec-9-enoyl-sn-glycerol 3-phosphate  (cytosol)
   Genes: 47715_._162_._peg_._1465

305. CDP-diacylglycerol synthetase (n-C16:1), EC 2.7.7.41
   CTP + 1,2-dihexadec-9-enoyl-sn-glycerol 3-phosphate ⇌ PPi + H+ + CDP-1,2-dihexadec-9-enoylglycerol  (cytosol)
   Genes: 47715_._162_._peg_._1769

306. anteisoheptadecanoyl-UDP-glucosyltransferase (monoglucosyl)
   UDP-glucose + 1,2-Dianteisoheptadecanoyl-sn-glycerol → UDP + Monoglucosyl-1,2 dianteisoheptadecanoylglycerol  (cytosol)

307. anteisoheptadecanoyl-UDP-glucosyltransferase (diglucosyl)
   UDP-glucose + Monoglucosyl-1,2 dianteisoheptadecanoylglycerol → UDP + Diglucosyl-1,2 dianteisoheptadecanoylglycerol  (cytosol)

308. anteisoheptadecanoyl-lipoteichoic acid synthesis (n=24), linked, unsubstituted, EC 2.7.8.12
   24 CDPglycerol + Diglucosyl-1,2 dianteisoheptadecanoylglycerol → 24 CMP + 24 H+ + Anteisoheptadecanoyllipoteichoic acid (n=24), linked, unsubstituted  (cytosol)

309. anteisoheptadecanoyl-lipoteichoic acid synthesis (n=24), linked, glucose substituted, EC 2.4.1.52
   24 UDP-glucose + Anteisoheptadecanoyllipoteichoic acid (n=24), linked, unsubstituted ⇌ 24 UDP + Anteisoheptadecanoyllipoteichoic acid (n=24), linked, glucose substituted  (cytosol)
   Genes: 47715_._162_._peg_._2225 or 47715_._162_._peg_._2226 or 47715_._162_._peg_._829 or 47715_._162_._peg_._830 or 47715_._162_._peg_._98 or 47715_._162_._peg_._99

310. anteisoheptadecanoyl-lipoteichoic acid synthesis (n=24), unlinked, D-alanine substituted
   24 ATP + 24 D-Alanine + Anteisoheptadecanoyllipoteichoic acid (n=24), linked, unsubstituted → 24 PPi + 24 AMP + 48 H+ + Anteisoheptadecanoyllipoteichoic acid (n=24), linked, D-alanine substituted  (cytosol)
   Genes: 47715_._162_._peg_._541

311. anteisoheptadecanoyl-lipoteichoic acid synthesis (n=24), linked, N-acetylglucosamine substituted, EC 2.7.8.-
   24 UDP-N-acetylglucosamine + Anteisoheptadecanoyllipoteichoic acid (n=24), linked, unsubstituted → 24 UDP + Anteisoheptadecanoyllipoteichoic acid (n=24), linked, N-acetyl-D-glucosamine  (cytosol)

312. 2-octaprenylphenol hydroxylase
   O2 + 2 2-Octaprenylphenol → 2 2-Octaprenyl-6-hydroxyphenol  (cytosol)

313. TECA4S
   H2O + 30 UDP-glucose + 30 UDP-N-acetyl-D-galactosamine → 30 UDP + 30 H+ + 30 UMP + tcam  (cytosol)

314. Adenosine 3',5'-bisphosphate 3'-phosphohydrolase, EC 3.1.3.7
   H2O + Adenosine 3-5-bisphosphate → Phosphate + AMP  (cytosol)

315. isoheptadecanoyl-UDP-glucosyltransferase (monoglucosyl)
   UDP-glucose + 1,2-Diisoheptadecanoyl-sn-glycerol → UDP + Monoglucosyl-1,2 diisoheptadecanoylglycerol  (cytosol)

316. isoheptadecanoyl-UDP-glucosyltransferase (diglucosyl)
   UDP-glucose + Monoglucosyl-1,2 diisoheptadecanoylglycerol → UDP + Diglucosyl-1,2 diisoheptadecanoylglycerol  (cytosol)

317. isoheptadecanoyl-lipoteichoic acid synthesis (n=24), linked, unsubstituted, EC 2.7.8.12
   24 CDPglycerol + Diglucosyl-1,2 diisoheptadecanoylglycerol → 24 CMP + 24 H+ + Isoheptadecanoyllipoteichoic acid (n=24), linked, unsubstituted  (cytosol)

318. isoheptadecanoyl-lipoteichoic acid synthesis (n=24), linked, glucose substituted, EC 2.4.1.52
   24 UDP-glucose + Isoheptadecanoyllipoteichoic acid (n=24), linked, unsubstituted ⇌ 24 UDP + Isoheptadecanoyllipoteichoic acid (n=24), linked, glucose substituted  (cytosol)
   Genes: 47715_._162_._peg_._2225 or 47715_._162_._peg_._2226 or 47715_._162_._peg_._829 or 47715_._162_._peg_._830 or 47715_._162_._peg_._98 or 47715_._162_._peg_._99

319. isoheptadecanoyl-lipoteichoic acid synthesis (n=24), unlinked, D-alanine substituted
   24 ATP + 24 D-Alanine + Isoheptadecanoyllipoteichoic acid (n=24), linked, unsubstituted → 24 PPi + 24 AMP + 48 H+ + Isoheptadecanoyllipoteichoic acid (n=24), linked, D-alanine substituted  (cytosol)
   Genes: 47715_._162_._peg_._541

320. isoheptadecanoyl-lipoteichoic acid synthesis (n=24), linked, N-acetylglucosamine substituted, EC 2.7.8.-
   24 UDP-N-acetylglucosamine + Isoheptadecanoyllipoteichoic acid (n=24), linked, unsubstituted → 24 UDP + Isoheptadecanoyllipoteichoic acid (n=24), linked, N-acetyl-D-glucosamine  (cytosol)

321. CDP-glycerol:poly(glycerophosphate) glycerophosphotransferase, EC 2.7.8.12
   45 CDPglycerol + N-Acetyl-beta-D-mannosaminyl-1,4-N-acetyl-D- glucosaminyldiphosphoundecaprenol → 45 CMP + 45 H+ + Prenol-45n teichoic acid  (cytosol)

322. Poly(glycerol-phosphate) alpha-glucosyltransferase, EC 2.4.1.52
   45 UDP-glucose + Prenol-45n teichoic acid ⇌ 45 UDP + Prenol-45n teichoic acid-glucose substituted  (cytosol)
   Genes: 47715_._162_._peg_._2225 or 47715_._162_._peg_._2226 or 47715_._162_._peg_._829 or 47715_._162_._peg_._830 or 47715_._162_._peg_._98 or 47715_._162_._peg_._99

323. D-alanine-poly(phosphoribitol) ligase, EC 6.1.1.13
   45 ATP + 45 D-Alanine + Prenol-45n teichoic acid → 45 PPi + 45 AMP + 90 H+ + Prenol-45n teichoic acid-alanine substituted  (cytosol)
   Genes: 47715_._162_._peg_._541 and 47715_._162_._peg_._543 and 47715_._162_._peg_._544

324. 2-octaprenyl-6-methoxyphenol hydroxylase
   O2 + 2-Octaprenyl-6-methoxyphenol → H2O + 2-Octaprenyl-6-methoxy-1,4-benzoquinone  (cytosol)

325. stearoyl-UDP-glucosyltransferase (monoglucosyl)
   UDP-glucose + 1,2-Diacyl-sn-glycerol dioctadecanoyl → UDP + Monoglucosyl-1,2 distearoylglycerol  (cytosol)

326. stearoyl-UDP-glucosyltransferase (diglucosyl)
   UDP-glucose + Monoglucosyl-1,2 distearoylglycerol → UDP + Diglucosyl-1,2 distearoylglycerol  (cytosol)

327. stearoyl-lipoteichoic acid synthesis (n=24), linked, unsubstituted, EC 2.7.8.12
   24 CDPglycerol + Diglucosyl-1,2 distearoylglycerol → 24 CMP + 24 H+ + Stearoyllipoteichoic acid (n=24), linked, unsubstituted  (cytosol)

328. stearoyl-lipoteichoic acid synthesis (n=24), linked, glucose substituted, EC 2.4.1.52
   24 UDP-glucose + Stearoyllipoteichoic acid (n=24), linked, unsubstituted ⇌ 24 UDP + Stearoyllipoteichoic acid (n=24), linked, glucose substituted  (cytosol)
   Genes: 47715_._162_._peg_._2225 or 47715_._162_._peg_._2226 or 47715_._162_._peg_._829 or 47715_._162_._peg_._830 or 47715_._162_._peg_._98 or 47715_._162_._peg_._99

329. stearoyl-lipoteichoic acid synthesis (n=24), unlinked, D-alanine substituted
   24 ATP + 24 D-Alanine + Stearoyllipoteichoic acid (n=24), linked, unsubstituted → 24 PPi + 24 AMP + 48 H+ + Stearoyllipoteichoic acid (n=24), linked, D-alanine substituted  (cytosol)
   Genes: 47715_._162_._peg_._541

330. stearoyl-lipoteichoic acid synthesis (n=24), linked, N-acetylglucosamine substituted, EC 2.7.8.-
   24 UDP-N-acetylglucosamine + Stearoyllipoteichoic acid (n=24), linked, unsubstituted → 24 UDP + Stearoyllipoteichoic acid (n=24), linked, N-acetyl-D-glucosamine  (cytosol)

331. Methyltransferase, EC 2.1.1.-
   S-Adenosyl-L-methionine + Tetrahydropteroyltri-L-glutamate → S-Adenosyl-homocysteine + H+ + 5-Methyltetrahydropteroyltri-L-glutamate  (cytosol)
   Genes: 47715_._162_._peg_._1327

332. S-adenosylmethione:2-demthylmenaquinone methyltransferase (menaquinone 7)
   S-Adenosyl-homocysteine + H+ + Menaquinone 7 → S-Adenosyl-L-methionine + 2dmmq7  (cytosol)

333. 1,4-dihydroxy-2-naphthoate octaprenyltransferase
   NADH + CO2 + PPi + H+ + 2dmmq7 → NAD + 1-4-Dihydroxy-2-naphthoate + all-trans-Heptaprenyl diphosphate  (cytosol)

334. biotin-carboxyl-carrier-protein:carbon-dioxide ligase (ADP-forming), EC 6.3.4.14
   ATP + H2CO3 + Holo-[carboxylase] ⇌ ADP + Phosphate + H+ + Carboxybiotin-carboxyl-carrier protein  (cytosol)
   Genes: (47715_._162_._peg_._1124 or 47715_._162_._peg_._1125) and 47715_._162_._peg_._1127

335. Acetyl-CoA:carbon-dioxide ligase (ADP-forming), EC 6.4.1.2
   Acetyl-CoA + Carboxybiotin-carboxyl-carrier protein → Malonyl-CoA + Holo-[carboxylase]  (cytosol)
   Genes: (47715_._162_._peg_._1128 or 47715_._162_._peg_._3173) and 47715_._162_._peg_._3175

336. glycogen synthase (ADPGlc), EC 2.4.1.21
   ADPglucose + glycogen(n-1) ⇌ ADP + Glycogen  (cytosol)
   Genes: 47715_._162_._peg_._1918

337. 1,4-alpha-glucan-branching enzyme
   Phosphate + Glycogen ⇌ Glucose-1-phosphate + glycogen(n-1)  (cytosol)
   Genes: 47715_._162_._peg_._2567